A KEGG organism pathway
Organism: Chlamydia trachomatis D/SotonD5 (Prokaryotes > Bacteria > Chlamydiota > Chlamydia)
Genes are placed on KEGG's reference pathway by orthology. The organism may not use every step.

Reaction sequence 1:
1. Glycerone phosphate <=> D-Glyceraldehyde 3-phosphate. D-Glyceraldehyde 3-phosphate <=> Glycerone phosphate (R01015, EC 5.3.1.1). Catalysed by triosephosphate isomerase (TIM): SOTOND5_00342.
2. D-Glyceraldehyde 3-phosphate <=> 3-Phospho-D-glyceroyl phosphate. D-Glyceraldehyde 3-phosphate + Orthophosphate + NAD+ <=> 3-Phospho-D-glyceroyl phosphate + NADH + H+ (R01061, EC 1.2.1.12). Catalysed by glyceraldehyde 3-phosphate dehydrogenase (phosphorylating): SOTOND5_00537.
3. 3-Phospho-D-glyceroyl phosphate <=> 3-Phospho-D-glycerate. ATP + 3-Phospho-D-glycerate <=> ADP + 3-Phospho-D-glyceroyl phosphate (R01512, EC 2.7.2.3). Catalysed by phosphoglycerate kinase: SOTOND5_00737.
4. 3-Phospho-D-glycerate <=> 2-Phospho-D-glycerate. 2-Phospho-D-glycerate <=> 3-Phospho-D-glycerate (R01518, EC 5.4.2.11). Catalysed by 2,3-bisphosphoglycerate-dependent phosphoglycerate mutase: SOTOND5_00767.
5. 2-Phospho-D-glycerate <=> Phosphoenolpyruvate. 2-Phospho-D-glycerate <=> Phosphoenolpyruvate + H2O (R00658, EC 4.2.1.11). Catalysed by enolase 1/2/3: SOTOND5_00621.
6. Phosphoenolpyruvate => Pyruvate. ATP + Pyruvate <=> ADP + Phosphoenolpyruvate (R00200, EC 2.7.1.40). Catalysed by pyruvate kinase: SOTOND5_00347.

Reaction sequence 2:
1. Pyruvate + Thiamin diphosphate => 2-(alpha-Hydroxyethyl)thiamine diphosphate. Pyruvate + Thiamin diphosphate <=> 2-(alpha-Hydroxyethyl)thiamine diphosphate + CO2 (R00014, EC 1.2.4.1). Catalysed by pyruvate dehydrogenase E1 component subunit alpha: SOTOND5_00254; pyruvate dehydrogenase E1 component subunit beta: SOTOND5_00255.
2. 2-(alpha-Hydroxyethyl)thiamine diphosphate + Enzyme N6-(lipoyl)lysine <=> [Dihydrolipoyllysine-residue acetyltransferase] S-acetyldihydrolipoyllysine + Thiamin diphosphate (R03270, EC 1.2.4.1). Catalysed by pyruvate dehydrogenase E1 component subunit alpha: SOTOND5_00254; pyruvate dehydrogenase E1 component subunit beta: SOTOND5_00255.
3. [Dihydrolipoyllysine-residue acetyltransferase] S-acetyldihydrolipoyllysine <=> Acetyl-CoA + Enzyme N6-(dihydrolipoyl)lysine. Acetyl-CoA + Enzyme N6-(dihydrolipoyl)lysine <=> CoA + [Dihydrolipoyllysine-residue acetyltransferase] S-acetyldihydrolipoyllysine (R02569, EC 2.3.1.12). Catalysed by pyruvate dehydrogenase E2 component (dihydrolipoyllysine-residue acetyltransferase): SOTOND5_00256.
  Alternative to steps 1-3: Pyruvate => Acetyl-CoA. Pyruvate + CoA + NAD+ <=> Acetyl-CoA + CO2 + NADH + H+ (R00209, EC 1.2.1.104). Catalysed by pyruvate dehydrogenase E1 component subunit alpha: SOTOND5_00254; pyruvate dehydrogenase E1 component subunit beta: SOTOND5_00255; dihydrolipoyl dehydrogenase: SOTOND5_00591; pyruvate dehydrogenase E2 component (dihydrolipoyllysine-residue acetyltransferase): SOTOND5_00256.
4. Enzyme N6-(dihydrolipoyl)lysine <=> Enzyme N6-(lipoyl)lysine. Enzyme N6-(dihydrolipoyl)lysine + NAD+ <=> Enzyme N6-(lipoyl)lysine + NADH + H+ (R07618, EC 1.8.1.4). Catalysed by dihydrolipoyl dehydrogenase: SOTOND5_00591.

Reaction sequence 3 (genes listed for only part of it):
1. alpha-D-Glucose => alpha-D-Glucose 6-phosphate. Reaction R01786 or R02189 or R09085. No gene is listed for this step.
2. alpha-D-Glucose 6-phosphate <=> D-Fructose 6-phosphate (R13199, EC 5.3.1.9). Catalysed by glucose-6-phosphate isomerase: SOTOND5_00396.
3. D-Fructose 6-phosphate => D-Fructose 1,6-bisphosphate. ATP + D-Fructose 6-phosphate <=> ADP + D-Fructose 1,6-bisphosphate (R00756, EC 2.7.1.11). Catalysed by 6-phosphofructokinase 1: SOTOND5_00210.
4. D-Fructose 1,6-bisphosphate <=> Glycerone phosphate + D-Glyceraldehyde 3-phosphate (R01068, EC 4.1.2.13). Catalysed by fructose-bisphosphate aldolase, class I: SOTOND5_00222.
5. Glycerone phosphate <=> D-Glyceraldehyde 3-phosphate. Reaction R01015 (SOTOND5_00342), as in step 1 of reaction sequence 1.
6. D-Glyceraldehyde 3-phosphate <=> 3-Phospho-D-glyceroyl phosphate. Reaction R01061 (SOTOND5_00537), as in step 2 of reaction sequence 1.
7. 3-Phospho-D-glyceroyl phosphate <=> 3-Phospho-D-glycerate. Reaction R01512 (SOTOND5_00737), as in step 3 of reaction sequence 1.
8. 3-Phospho-D-glycerate <=> 2-Phospho-D-glycerate. Reaction R01518 (SOTOND5_00767), as in step 4 of reaction sequence 1.
9. 2-Phospho-D-glycerate <=> Phosphoenolpyruvate. Reaction R00658 (SOTOND5_00621), as in step 5 of reaction sequence 1.
10. Phosphoenolpyruvate => Pyruvate. Reaction R00200 (SOTOND5_00347), as in step 6 of reaction sequence 1.

Reaction sequence 4 (genes listed for only part of it):
1. Oxaloacetate => Phosphoenolpyruvate. GTP + Oxaloacetate <=> GDP + Phosphoenolpyruvate + CO2 (R00431, EC 4.1.1.32). Catalysed by phosphoenolpyruvate carboxykinase (GTP): SOTOND5_00755. Alternatively: ITP + Oxaloacetate <=> IDP + Phosphoenolpyruvate + CO2 (R00726, EC 4.1.1.32). Catalysed by phosphoenolpyruvate carboxykinase (GTP): SOTOND5_00755.
2. Phosphoenolpyruvate <=> 2-Phospho-D-glycerate. Reaction R00658 (SOTOND5_00621), as in step 5 of reaction sequence 1.
3. 2-Phospho-D-glycerate <=> 3-Phospho-D-glycerate. Reaction R01518 (SOTOND5_00767), as in step 4 of reaction sequence 1.
4. 3-Phospho-D-glycerate <=> 3-Phospho-D-glyceroyl phosphate. Reaction R01512 (SOTOND5_00737), as in step 3 of reaction sequence 1.
5. 3-Phospho-D-glyceroyl phosphate <=> D-Glyceraldehyde 3-phosphate. Reaction R01061 (SOTOND5_00537), as in step 2 of reaction sequence 1.
6. D-Glyceraldehyde 3-phosphate <=> Glycerone phosphate. Reaction R01015 (SOTOND5_00342), as in step 1 of reaction sequence 1.
7. Glycerone phosphate + D-Glyceraldehyde 3-phosphate <=> D-Fructose 1,6-bisphosphate. Reaction R01068 (SOTOND5_00222), as in step 4 of reaction sequence 3.
8. D-Fructose 1,6-bisphosphate => D-Fructose 6-phosphate. Reaction R00762. No gene is listed for this step.

Further reactions:
  alpha-D-Glucose 6-phosphate <=> beta-D-Glucose 6-phosphate (R02739, EC 5.3.1.9). Catalysed by glucose-6-phosphate isomerase: SOTOND5_00396.
  alpha-D-Glucose 6-phosphate <=> beta-D-Fructose 6-phosphate (R02740, EC 5.3.1.9). Catalysed by glucose-6-phosphate isomerase: SOTOND5_00396.
  D-Fructose 6-phosphate <=> D-Fructose 1,6-bisphosphate. Diphosphate + D-Fructose 6-phosphate <=> Orthophosphate + D-Fructose 1,6-bisphosphate (R00764, EC 2.7.1.90). Catalysed by diphosphate-dependent phosphofructokinase: SOTOND5_00212.

Compounds on the reference map, across all species:
Pyruvate; Acetyl-CoA; D-Glucose; Acetate; Oxaloacetate; Thiamin diphosphate; Phosphoenolpyruvate; Acetaldehyde; D-Fructose 6-phosphate; D-Glucose 1-phosphate; Glycerone phosphate; D-Glyceraldehyde 3-phosphate; (S)-Lactate; 3-Phospho-D-glycerate; beta-D-Glucose; 3-Phospho-D-glyceroyl phosphate; alpha-D-Glucose; D-Fructose 1,6-bisphosphate; Ethanol; 2-Phospho-D-glycerate; alpha-D-Glucose 6-phosphate; 2,3-Bisphospho-D-glycerate; beta-D-Glucose 6-phosphate; Salicin; 2-(alpha-Hydroxyethyl)thiamine diphosphate; Arbutin; Arbutin 6-phosphate; Salicin 6-phosphate; Enzyme N6-(lipoyl)lysine; Enzyme N6-(dihydrolipoyl)lysine; [Dihydrolipoyllysine-residue acetyltransferase] S-acetyldihydrolipoyllysine

The pathway described above: Glycolysis / Gluconeogenesis - Chlamydia trachomatis D/SotonD5
KEGG pathway ctro00010
Class: Metabolism > Carbohydrate metabolism

Glycolysis is the process of converting glucose into pyruvate and generating small amounts of ATP (energy) and NADH (reducing power). It is a central pathway that produces important precursor metabolites: six-carbon compounds of glucose-6P and fructose-6P and three-carbon compounds of glycerone-P, glyceraldehyde-3P, glycerate-3P, phosphoenolpyruvate, and pyruvate. Acetyl-CoA, another important precursor metabolite, is produced by oxidative decarboxylation of pyruvate. When the enzyme genes of this pathway are examined in completely sequenced genomes, the reaction steps of three-carbon compounds from glycerone-P to pyruvate form a conserved core module, which is found in almost all organisms and which sometimes contains operon structures in bacterial genomes. Gluconeogenesis is a synthesis pathway of glucose from noncarbohydrate precursors. It is essentially a reversal of glycolysis with minor variations of alternative paths.

Modules complete in this genome:
  Glycolysis, core module involving three-carbon compounds (M00002)
  Pyruvate oxidation, pyruvate => acetyl-CoA (M00307)

Related pathways:
  Citrate cycle (TCA cycle); Pentose phosphate pathway; Starch and sucrose metabolism; Pyruvate metabolism; Propanoate metabolism; Carbon fixation in photosynthetic organisms
